Arginine and proline metabolism in Ruminococcus bicirculans (ex Wegman et al. 2014)
Subsystem of 1160721.7 (emmamglass/ProbioticsAndWomensHealth), a genome-scale metabolic model of Ruminococcus bicirculans (ex Wegman et al. 2014). It holds 21 reactions and 22 genes.
The model file names no subsystems; reactions are grouped by the subsystem or pathway that their identifiers have in BiGG, VMH, KEGG or MetaCyc, so a group may be only a fragment of its pathway.
The model names genes by KEGG entries, such as rus:RBI_I01171. These are probably homologs, not this organism's own genes.

1. ARGDC (rxn35371_c), EC 4.1.1.19
   L-Arginine + H+ <-> Agmatine + CO2  (cytosol)
   Genes: rus:RBI_I01171 or rus:RBI_I01482

2. Agmatinase (rxn33452_c), EC 3.5.3.11
   H2O + Agmatine -> Urea + Putrescine  (cytosol)
   Genes: rus:RBI_I01880 or rus:RBI_II00443 or rus:RBI_I01173

3. Acetyl-Coa:Putrescine N-Acetyltransferase (rxn00855_c), EC 2.3.1.57
   Putrescine + Acetyl-CoA -> N-Acetylputrescine + CoA + H+  (cytosol)
   Genes: fnu:FN1057 or kol:Kole_0850

4. Urea-1-carboxylate amidohydrolase (rxn00002_c), EC 3.5.1.54
   Allophanate + H2O + 3 H+ -> 2 CO2 + 2 NH3  (cytosol)
   Genes: ndp:E2C04_14660

5. 2-N-acetyl-L-ornithine:2-oxoglutarate 5-aminotransferase (rxn30089_c), EC 2.6.1.11
   N-Acetylornithine + 2-Oxoglutarate <-> 2-Acetamido-5-oxopentanoate + L-Glutamate  (cytosol)
   Genes: rus:RBI_I01776

6. 2-N-acetyl-L-ornithine:L-glutamate N-acetyltransferase (rxn38121_c), EC 2.3.1.35
   L-Glutamate + N-Acetylornithine <-> Ornithine + N-Acetyl-L-glutamate  (cytosol)
   Genes: rus:RBI_I01774

7. Carbamoyl-phosphate:L-ornithine carbamoyltransferase (rxn28051_c), EC 2.1.3.3
   Ornithine + Carbamoylphosphate -> Citrulline + Phosphate + H+  (cytosol)
   Genes: rus:RBI_I01777

8. ACETYLGLUTKIN-RXN (rxn30332_c), EC 2.7.2.8
   ATP + N-Acetyl-L-glutamate <-> n-acetylglutamyl-phosphate + ADP  (cytosol)
   Genes: rus:RBI_I01775

9. N-Acetyl-G-Glutamyl-Phosphate Reductase, Irreversible, Mitochondrial (rxn30339_c), EC 1.2.1.38
   NADPH + H+ + n-acetylglutamyl-phosphate <-> NADP + Phosphate + 2-Acetamido-5-oxopentanoate  (cytosol)
   Genes: rus:RBI_I01773

10. Amino-Acid N-Acetyltransferase (rxn33610_c), EC 2.3.1.1
   Acetyl-CoA + L-Glutamate -> CoA + H+ + N-Acetyl-L-glutamate  (cytosol)
   Genes: rus:RBI_I01774 or vas:GT360_16340 or dtu:Dtur_0949

11. ATP-L-glutamate 5-phosphotransferase (rxn38123_c), EC 2.7.2.11
   ATP + L-Glutamate <-> ADP + L-Glutamyl 5-phosphate  (cytosol)
   Genes: rus:RBI_I00019

12. Glutamate-5-Semialdehyde Dehydrogenase, Glyoxysome (rxn34567_c), EC 1.2.1.41
   NADPH + L-Glutamyl 5-phosphate + H+ -> NADP + L-Glutamate5-semialdehyde + Phosphate  (cytosol)
   Genes: rus:RBI_I00020

13. 4-Guanidinobutanamide amidohydrolase (rxn38142_c), EC 3.5.1.4
   4-Guanidinobutanamide + H2O -> 4-Guanidinobutanoate + NH3  (cytosol)
   Genes: lagg:B0E33_10030

14. 4-Guanidinobutanoate amidinohydrolase (rxn01462_c), EC 3.5.3.7
   H2O + 4-Guanidinobutanoate -> GABA + Urea  (cytosol)
   Genes: rus:RBI_I01895

15. carboxyspermidine carboxy-lyase (spermidine-forming) (rxn15949_c), EC 4.1.1.-, 4.1.1.96
   (2S)-2-amino-5-[(3-aminopropyl)amino]pentanoate + H+ -> Spermidine + CO2  (cytosol)
   Genes: rus:RBI_I01180

16. carboxynorspermidine carboxy-lyase (norspermidine-forming) (rxn15950_c), EC 4.1.1.-, 4.1.1.96
   (2S)-2-amino-4-[(3-aminopropyl)amino]butanoate + H+ -> Bis(3-aminopropyl)amine + CO2  (cytosol)
   Genes: rus:RBI_I01180

17. Creatinine iminohydrolase (rxn02090_c), EC 3.5.4.1, 3.5.4.21
   Creatinine + H2O + H+ <-> N-Methylhydantoin + NH3  (cytosol)
   Genes: loki:Lokiarch_40350

18. 1-pyrroline-5-carboxylate reductase (rxn38909_c), EC 1.5.1.2
   L-Proline + NADP <-> 1-Pyrroline-5-carboxylate + NADPH + 2 H+  (cytosol)
   Genes: rus:RBI_II00272

19. 1-pyrroline-5-carboxylate reductase (rxn38910_c), EC 1.5.1.2
   NAD + L-Proline <-> NADH + 2 H+ + 1-Pyrroline-5-carboxylate  (cytosol)
   Genes: rus:RBI_II00272

20. HPROa (rxn30397_c), EC 1.5.1.2
   trans-4-Hydroxy-L-proline + NAD <-> 3-Hydroxy-L-1-pyrroline-5-carboxylate + NADH + 2 H+  (cytosol)
   Genes: rus:RBI_II00272

21. L-hydroxyproline dehydrogenase (NADP) (rxn30398_c), EC 1.5.1.2
   NADP + trans-4-Hydroxy-L-proline <-> NADPH + 2 H+ + 3-Hydroxy-L-1-pyrroline-5-carboxylate  (cytosol)
   Genes: rus:RBI_II00272

Genes: rus:RBI_I00020, fnu:FN1057, kol:Kole_0850, rus:RBI_I01171, rus:RBI_I01482, ndp:E2C04_14660, rus:RBI_I01776, lagg:B0E33_10030, rus:RBI_I01880, rus:RBI_II00443, rus:RBI_I01173, rus:RBI_I01774, vas:GT360_16340, dtu:Dtur_0949, rus:RBI_I01895, rus:RBI_I01777, rus:RBI_I01775, rus:RBI_I00019, rus:RBI_I01180, rus:RBI_I01773, loki:Lokiarch_40350, rus:RBI_II00272